Primary bile acid biosynthesis in Listeria monocytogenes serotype 1/2a str. 88-0478
Subsystem of 1196176.3 (emmamglass/PATHGENN), a genome-scale metabolic model of Listeria monocytogenes serotype 1/2a str. 88-0478. It holds 4 reactions and 2 genes.
The model file names no subsystems; reactions are grouped by the subsystem or pathway that their identifiers have in BiGG, VMH, KEGG or MetaCyc, so a group may be only a fragment of its pathway.
The model names genes by KEGG entries, such as cbf:CLI_2250. These are probably homologs, not this organism's own genes.

1. Glycochenodeoxycholate amidohydrolase, EC 3.5.1.24
   Glycochenodeoxycholate + H2O <-> Chenodiol + Glycine  (cytosol)
   Genes: cbf:CLI_2250 or lmn:LM5578_2268

2. Glycocholate amidohydrolase, EC 3.5.1.24
   Glycocholate + H2O <-> Cholate + Glycine  (cytosol)
   Genes: cbf:CLI_2250 or lmn:LM5578_2268

3. Taurocholate amidohydrolase, EC 3.5.1.24
   Taurocholate + H2O <-> Taurine + Cholate  (cytosol)
   Genes: cbf:CLI_2250 or lmn:LM5578_2268

4. chenodeoxycholoyltaurine amidohydrolase, EC 3.5.1.24, 3.5.1.74
   Taurochenodeoxycholate + H2O <-> Taurine + Chenodiol  (cytosol)
   Genes: cbf:CLI_2250 or lmn:LM5578_2268

Genes: cbf:CLI_2250, lmn:LM5578_2268